# Flagellar assembly - Citrobacter sp. TBCP-5362
KEGG pathway ciq02040
Organism: Citrobacter sp. TBCP-5362 (Prokaryotes > Bacteria > Enterobacteria > Citrobacter)
The steps and any description are KEGG's general ones. This genome's genes are matched to them by orthology.
Only part of this genome's gene assignments is listed here.
Class: Cellular Processes > Cell motility

Genes:
- flgB (FD428_12770): flagellar basal-body rod protein FlgB [K02387]
- flgB (FD428_16775): flagellar basal-body rod protein FlgB [K02387]
- flgC (FD428_12765): flagellar basal-body rod protein FlgC [K02388]
- flgC (FD428_16770): flagellar basal-body rod protein FlgC [K02388]
- flgD (FD428_12760): flagellar basal-body rod modification protein FlgD [K02389]
- flgD (FD428_16765): flagellar basal-body rod modification protein FlgD [K02389]
- flgG (FD428_12745): flagellar basal-body rod protein FlgG [K02392]
- flgG (FD428_16750): flagellar basal-body rod protein FlgG [K02392]
- flgH (FD428_12740): flagellar L-ring protein FlgH [K02393]
- flgH (FD428_16745): flagellar L-ring protein FlgH [K02393]
- flgK (FD428_12725): flagellar hook-associated protein 1 [K02396]
- flgK (FD428_16730): flagellar hook-associated protein 1 [K02396]
- flgL (FD428_12720): flagellar hook-associated protein 3 FlgL [K02397]
- flgL (FD428_16725): flagellar hook-associated protein 3 FlgL [K02397]
- flgM (FD428_12780): negative regulator of flagellin synthesis FlgM [K02398]
- flgM (FD428_16785): negative regulator of flagellin synthesis FlgM [K02398]
- FD428_16790: flagellar protein FlgN [K02399]
- flhB (FD428_09110): flagellar biosynthesis protein FlhB [K02401]
- flhB (FD428_16880): flagellar biosynthesis protein FlhB [K02401]
- flhC (FD428_09030): flagellar transcriptional activator FlhC [K02402]
- flhD (FD428_09025): flagellar transcriptional activator FlhD [K02403]
- fliF (FD428_08795): flagellar M-ring protein FliF [K02409]
- fliF (FD428_16840): flagellar M-ring protein FliF [K02409]
- FD428_16835: flagellar motor switch protein FliG [K02410]
- fliH (FD428_08785): flagellar assembly protein FliH [K02411]
- fliI (FD428_08780): flagellum-specific ATP synthase [K02412; EC 7.4.2.8]
- fliI (FD428_16825): flagellum-specific ATP synthase [K02412; EC 7.4.2.8]
- fliJ (FD428_08775): flagellar protein FliJ [K02413]
- FD428_16680: flagellar hook-length control protein FliK [K02414]
- fliN (FD428_08755): flagellar motor switch protein FliN [K02417]
- fliN (FD428_16860): flagellar motor switch protein FliN [K02417]
- fliO (FD428_08750): flagellar protein FliO/FliZ [K02418]
- fliP (FD428_08745): flagellar biosynthesis protein FliP [K02419]
- fliP (FD428_16865): flagellar biosynthesis protein FliP [K02419]
- fliQ (FD428_08740): flagellar biosynthesis protein FliQ [K02420]
- fliQ (FD428_16870): flagellar biosynthesis protein FliQ [K02420]
- fliR (FD428_08735): flagellar biosynthesis protein FliR [K02421]
- fliR (FD428_16875): flagellar biosynthesis protein FliR [K02421]
- fliS (FD428_08830): flagellar secretion chaperone FliS [K02422]
- fliS (FD428_16690): flagellar secretion chaperone FliS [K02422]
- fliT (FD428_08825): flagellar protein FliT [K02423]
- tcyJ (FD428_08885): L-cystine transport system substrate-binding protein [K02424]
- motA (FD428_09035): chemotaxis protein MotA [K02556]
- motA (FD428_16665): chemotaxis protein MotA [K02556]
- motB (FD428_09040): chemotaxis protein MotB [K02557]
- lafU (FD428_16660): chemotaxis protein MotB [K02557]
- rpoD (FD428_03135): RNA polymerase primary sigma factor [K03086]
- rpoN (FD428_02530): RNA polymerase sigma-54 factor [K03092]
- flhe (FD428_09120): flagellar protein FlhE [K03516]
